AGORA 1.03 Vibrio fluvialis I21563: Pentose phosphate pathway
Organism: Vibrio fluvialis I21563
23 reactions and 23 genes.

1. beta-D-Glucose-6-phosphateNADP+ 1-oxoreductase (G6PBDH), EC 1.1.1.363, 1.1.1.49
   beta-D-glucose 6-phosphate + Nicotinamide adenine dinucleotide phosphate <-> 6-phospho-D-glucono-1,5-lactone + proton + Nicotinamide adenine dinucleotide phosphate - reduced  (cytosol)
   Genes: g.210315.CDS.3494

2. Glucose 6-Phosphate Dehydrogenase (G6PDH2r), EC 1.1.1.363, 1.1.1.49
   D-Glucose 6-phosphate + Nicotinamide adenine dinucleotide phosphate <-> 6-phospho-D-glucono-1,5-lactone + proton + Nicotinamide adenine dinucleotide phosphate - reduced  (cytosol)
   Genes: g.210315.CDS.3494

3. 6-Phosphogluconolactonase (PGL), EC 3.1.1.31
   6-phospho-D-glucono-1,5-lactone + Water -> 6-Phospho-D-gluconate + proton  (cytosol)
   Genes: g.210315.CDS.3184

4. 6-phosphogluconate dehydratase (EDD), EC 4.2.1.12
   6-Phospho-D-gluconate -> 2-Dehydro-3-deoxy-D-gluconate 6-phosphate + Water  (cytosol)
   Genes: g.210315.CDS.474

5. 2-dehydro-3-deoxy-phosphogluconate aldolase (EDA), EC 4.1.2.14, 4.1.2.55
   2-Dehydro-3-deoxy-D-gluconate 6-phosphate -> Glyceraldehyde 3-phosphate + pyruvate  (cytosol)

6. 2-Deoxy-D-ribose-5-phosphate acetaldehyde-lyase (DRPAr)
   2-deoxy-D-ribose 5-phosphate(2-) <-> acetaldehyde + Glyceraldehyde 3-phosphate  (cytosol)
   Genes: g.210315.CDS.1662

7. Transaldolase (TALA), EC 2.2.1.2
   Glyceraldehyde 3-phosphate + Sedoheptulose 7-phosphate <-> D-Erythrose 4-phosphate + D-Fructose 6-phosphate  (cytosol)
   Genes: g.210315.CDS.2111

8. Sedoheptulose 1,7-bisphosphate D-glyceraldehyde-3-phosphate-lyase (FBA3), EC 4.1.2, 4.1.2.13
   Sedoheptulose 1,7-bisphosphate <-> Dihydroxyacetone phosphate + D-Erythrose 4-phosphate  (cytosol)
   Genes: g.210315.CDS.62

9. Transketolase (TKT2), EC 2.2.1.1
   D-Erythrose 4-phosphate + D-xylulose 5-phosphate(2-) <-> D-Fructose 6-phosphate + Glyceraldehyde 3-phosphate  (cytosol)
   Genes: g.210315.CDS.815

10. Transketolase (TKT1), EC 2.2.1.1
   alpha-D-Ribose 5-phosphate + D-xylulose 5-phosphate(2-) <-> Glyceraldehyde 3-phosphate + Sedoheptulose 7-phosphate  (cytosol)
   Genes: g.210315.CDS.815

11. ATPSedoheptulose 7-phosphate 1-phosphotransferase (PFK_3), EC 2.7.1, 2.7.1.11
   ATP + Sedoheptulose 7-phosphate -> ADP + proton + Sedoheptulose 1,7-bisphosphate  (cytosol)
   Genes: g.210315.CDS.679

12. Phosphogluconate Dehydrogenase (GND), EC 1.1.1.351, 1.1.1.44
   6-Phospho-D-gluconate + Nicotinamide adenine dinucleotide phosphate -> carbon dioxide + Nicotinamide adenine dinucleotide phosphate - reduced + D-ribulose 5-phosphate(2-)  (cytosol)
   Genes: g.210315.CDS.394 or g.210315.CDS.3227

13. Ribulose 5-Phosphate 3-Epimerase (RPE), EC 5.1.3.1
   D-ribulose 5-phosphate(2-) <-> D-xylulose 5-phosphate(2-)  (cytosol)
   Genes: ((g.210315.CDS.768)) or ((g.210315.CDS.2406))

14. Ribose-5-Phosphate Isomerase (RPI), EC 5.3.1.6
   alpha-D-Ribose 5-phosphate <-> D-ribulose 5-phosphate(2-)  (cytosol)
   Genes: g.210315.CDS.3569

15. phosphogluconate dehydrogenase, NAD-dependent (GND2)
   6-Phospho-D-gluconate + Nicotinamide adenine dinucleotide -> carbon dioxide + Nicotinamide adenine dinucleotide - reduced + D-ribulose 5-phosphate(2-)  (cytosol)
   Genes: g.210315.CDS.394 or g.210315.CDS.3227

16. Glucose dehydrogenase (ubiquinone-8 as acceptor) (GLCDe)
   D-glucose [extracellular space] + Water [extracellular space] + Ubiquinone-8 [cytosol] -> D-gluconate [extracellular space] + proton [extracellular space] + Ubiquinol-8 [cytosol]

17. gluconokinase (GNK), EC 2.7.1.12
   ATP + D-gluconate -> 6-Phospho-D-gluconate + ADP + proton  (cytosol)
   Genes: ((g.210315.CDS.792 or g.210315.CDS.595)) or ((g.210315.CDS.595 or g.210315.CDS.792))

18. Phosphopentomutase (PPM), EC 5.4.2, 5.4.2.2, 5.4.2.7
   alpha-D-Ribose 1-phosphate <-> alpha-D-Ribose 5-phosphate  (cytosol)
   Genes: ((g.210315.CDS.1916)) or ((g.210315.CDS.3677)) or ((g.210315.CDS.823))

19. Phosphoribosylpyrophosphate Synthetase (PRPPS), EC 2.7.6.1
   ATP + alpha-D-Ribose 5-phosphate <-> AMP + proton + 5-Phospho-alpha-D-ribose 1-diphosphate  (cytosol)
   Genes: g.210315.CDS.1295

20. D-Ribulokinase (RBK_D)
   ATP + D-ribulose -> ADP + proton + D-ribulose 5-phosphate(2-)  (cytosol)
   Genes: ((g.210315.CDS.3001)) or ((g.210315.CDS.3939)) or ((g.210315.CDS.27))

21. L-ribulokinase (L-ribulose) (RBK_L1), EC 2.7.1.16
   ATP + L-Ribulose -> ADP + proton + L-Ribulose 5-phosphate  (cytosol)
   Genes: g.210315.CDS.3001

22. Xylulokinase (XYLK), EC 2.7.1.17
   ATP + D-xylulose -> ADP + proton + D-xylulose 5-phosphate(2-)  (cytosol)
   Genes: g.210315.CDS.2173

23. 2-Deoxy-D-Ribose 1-Phosphate 1, 5-Phosphomutase Ec:5.4.2.7 (r0570)
   2-Deoxy-D-ribose 1-phosphate <-> 2-deoxy-D-ribose 5-phosphate(2-)  (cytosol)
   Genes: ((g.210315.CDS.1916)) or ((g.210315.CDS.823))